Folate metabolism in Myroides odoratimimus CCUG 12901
Subsystem of AGORA2 Myroides odoratimimus CCUG 12901, a genome-scale metabolic model of Myroides odoratimimus CCUG 12901, version 2.01. It holds 22 reactions and 18 genes.
Reactions are grouped by the subsystem they have in other AGORA2 strains.

1. 4-amino-4-deoxychorismate synthase (ADCS), EC 2.6.1.85
   chorismate + L-glutamine → 4-amino-4-deoxychorismate + L-glutamate  (cytoplasm)
   Genes: HMPREF9714_RS12555 or HMPREF9714_RS01600 or HMPREF9714_RS01600 or HMPREF9714_RS12560
   MetaNetX MNXR30623

2. 4-aminobenzoate synthase (ADCL), EC 4.1.3.38
   4-amino-4-deoxychorismate → 4-Aminobenzoate + proton + Pyruvate  (cytoplasm)
   Genes: HMPREF9714_RS04875
   MetaNetX MNXR467

3. dihydropteroate synthase (DHPS), EC 2.5.1.15
   2-Amino-4-hydroxy-6-hydroxymethyl-7,8-dihydropteridine + 4-Aminobenzoate → Dihydropteroate + Water  (cytoplasm)
   Genes: HMPREF9714_RS13005
   MetaNetX MNXR1587

4. dihydrofolate synthase (DHFS), EC 6.3.2.12
   ATP + Dihydropteroate + L-glutamate → ADP + 7,8-Dihydrofolate + proton + hydrogenphosphate  (cytoplasm)
   Genes: HMPREF9714_RS13605 and HMPREF9714_RS13605
   MetaNetX MNXR32670

5. dihydrofolate reductase (DHFOR2), EC 1.5.1.3
   7,8-Dihydrofolate + Nicotinamide adenine dinucleotide phosphate ⇌ Folate + Nicotinamide adenine dinucleotide phosphate - reduced  (cytoplasm)
   Genes: HMPREF9714_RS00940 or HMPREF9714_RS03790
   MetaNetX MNXR2269

6. Dihydrofolate Reductase (DHFR), EC 1.5.1.3
   7,8-Dihydrofolate + proton + Nicotinamide adenine dinucleotide phosphate - reduced ⇌ Nicotinamide adenine dinucleotide phosphate + 5,6,7,8-Tetrahydrofolate  (cytoplasm)
   Genes: HMPREF9714_RS00940 or HMPREF9714_RS03790
   Rhea 15012; KEGG R00939; MetaNetX MNXR97401

7. TetrahydrofolateL-glutamate gamma-ligase (ADP-forming) (FPGS_tm), EC 6.3.2.17
   ATP + L-glutamate + 5,6,7,8-Tetrahydrofolate → ADP + proton + hydrogenphosphate + Tetrahydrofolyl-[Glu](2)  (cytoplasm)
   Genes: HMPREF9714_RS13605 and HMPREF9714_RS13605
   MetaNetX MNXR82872

8. Formate-Tetrahydrofolate Ligase (FTHFL), EC 6.3.2.17
   ATP + Formate + 5,6,7,8-Tetrahydrofolate → 10-Formyltetrahydrofolate + ADP + hydrogenphosphate  (cytoplasm)
   Genes: HMPREF9714_RS14435
   MetaNetX MNXR2319

9. Folylpolyglutamate Synthetase (10Fthf) (FPGS7), EC 6.3.2.17
   10-Formyltetrahydrofolate + ATP + 4 L-glutamate → 10-formyltetrahydrofolate-[Glu](5) + ADP + 3 Water + proton + hydrogenphosphate  (cytoplasm)
   Genes: HMPREF9714_RS13605 and HMPREF9714_RS13605
   MetaNetX MNXR81305

10. Methenyltetrahydrofolate Cyclohydrolase (MTHFC), EC 3.5.4.9
   Water + 5,10-Methenyltetrahydrofolate ⇌ 10-Formyltetrahydrofolate + proton  (cytoplasm)
   Genes: HMPREF9714_RS14435 or (HMPREF9714_RS05455 and HMPREF9714_RS05455)
   Rhea 23703; KEGG R01655; MetaNetX MNXR101748

11. dihydropteroate synthase (FOLD3), EC 2.5.1.15
   2-Amino-4-hydroxy-6-hydroxymethyl-7,8-dihydropteridine diphosphate + 4-Aminobenzoate → Dihydropteroate + Diphosphate  (cytoplasm)
   Genes: HMPREF9714_RS13005
   MetaNetX MNXR69004

12. alkaline phosphatase (Dihydroneopterin) (AKP1), EC 3.1.3.1
   7,8-dihydroneopterin 3-triphosphate(4-) + 3 Water → Dihydroneopterin + 2 proton + 3 hydrogenphosphate  (cytoplasm)
   Genes: HMPREF9714_RS08670 or HMPREF9714_RS01195
   MetaNetX MNXR603

13. dihydroneopterin aldolase (DHNPA), EC 4.1.2.25
   Dihydroneopterin → 2-Amino-4-hydroxy-6-hydroxymethyl-7,8-dihydropteridine + glycolaldehyde  (cytoplasm)
   Genes: HMPREF9714_RS00455
   MetaNetX MNXR1567

14. 2-amino-4-hydroxy-6-hydroxymethyldihydropteridine diphosphokinase (HPPK), EC 2.7.6.3
   2-Amino-4-hydroxy-6-hydroxymethyl-7,8-dihydropteridine + ATP → 2-Amino-4-hydroxy-6-hydroxymethyl-7,8-dihydropteridine diphosphate + AMP + proton  (cytoplasm)
   Genes: HMPREF9714_RS03565
   MetaNetX MNXR55638

15. Meso-diaminopimelate D-dehydrogenase (DAPMDH), EC 1.4.1.16
   meso-2,6-Diaminoheptanedioate + Water + Nicotinamide adenine dinucleotide phosphate ⇌ proton + L-2-Amino-6-oxopimelate + Nicotinamide adenine dinucleotide phosphate - reduced + Ammonium  (cytoplasm)
   Genes: HMPREF9714_RS08880
   MetaNetX MNXR93769

16. 5-Formethyltetrahydrofolate Cyclo-Ligase (FTHFCL), EC 6.3.3.2
   5-formyltetrahydrofolate(2-) + ATP → ADP + 5,10-Methenyltetrahydrofolate + hydrogenphosphate  (cytoplasm)
   Genes: HMPREF9714_RS01375
   Rhea 10491; KEGG R02301; MetaNetX MNXR99668

17. Methylenetetrahydrofolate Dehydrogenase (NADP) (MTHFD), EC 1.5.1.5
   5,10-Methylenetetrahydrofolate + Nicotinamide adenine dinucleotide phosphate ⇌ 5,10-Methenyltetrahydrofolate + Nicotinamide adenine dinucleotide phosphate - reduced  (cytoplasm)
   Genes: HMPREF9714_RS05455 and HMPREF9714_RS05455
   Rhea 22815; KEGG R01220; MetaNetX MNXR101749

18. methylenetetrahydrofolate reductase NADPH2 (METFR), EC 1.5.1.20
   5-Methyltetrahydrofolate + Nicotinamide adenine dinucleotide phosphate ⇌ 2 proton + 5,10-Methylenetetrahydrofolate + Nicotinamide adenine dinucleotide phosphate - reduced  (cytoplasm)
   Genes: HMPREF9714_RS02065
   MetaNetX MNXR3645

19. GTP 7, 8-8, 9-Dihydrolase (r0120), EC 3.5.4.16
   GTP + Water → Formamidopyrimidine nucleoside triphosphate  (cytoplasm)
   Genes: HMPREF9714_RS06970
   MetaNetX MNXR2834

20. Formamidopyrimidine Nucleoside Triphosphate 7, 8-8, 9-Dihydrolase (r0775), EC 3.5.4.16
   Formamidopyrimidine nucleoside triphosphate + Water → 2,5-Diaminopyrimidine nucleoside triphosphate + Formate + proton  (cytoplasm)
   Genes: HMPREF9714_RS06970
   MetaNetX MNXR85297

21. GTP 7, 8-8, 9-Dihydrolase (r0777), EC 3.5.4.16
   2,5-Diaminopyrimidine nucleoside triphosphate → 2,5-Diamino-6-(5-triphosphoryl-3,4-trihydroxy-2-oxopentyl)- amino-4-oxopyrimidine  (cytoplasm)
   Genes: HMPREF9714_RS06970
   MetaNetX MNXR74388

22. 2-Amino-4-Hydroxy-6- (Erythro-1, 2, 3-Trihydroxypropyl) Dihydropteridine Triphosphate 7, 8-8, 9-Dihydrolase (r0708), EC 3.5.4.16
   7,8-dihydroneopterin 3-triphosphate(4-) + Water → 2,5-Diamino-6-(5-triphosphoryl-3,4-trihydroxy-2-oxopentyl)- amino-4-oxopyrimidine  (cytoplasm)
   Genes: HMPREF9714_RS06970
   MetaNetX MNXR74304